Glycine, serine, alanine, and threonine metabolism in Cellulosilyticum lentocellum DSM 5427
Subsystem of Cellulosilyticum lentocellum DSM 5427 (cgj-tang/MAMBO_MCMC_run), a genome-scale metabolic model of Cellulosilyticum lentocellum DSM 5427. It holds 5 reactions and 8 genes.
The model file names no subsystems; reactions are grouped by the subsystem or pathway that their identifiers have in BiGG, VMH, KEGG or MetaCyc, so a group may be only a fragment of its pathway.

- L-aspartate(1-) + ATP → 4-Phospho-L-aspartate + ADP in the cytosol. aspartate kinase, irreversible, encoded by g.2732.peg.1378 [g145] or g.2732.peg.10 [g146] or g.2732.peg.1515 [g49].
- Hydrogen sulfide + L-serine → L-cysteine + H2O in the cytosol. L-Serine hydro-lyase (adding homocysteine), encoded by g.2732.peg.612 [g200].
- L-homoserine + NAD+ ⇌ L-Aspartate 4-semialdehyde + H+ + NADH in the cytosol. homoserine dehydrogenase (NADH) (EC 1.1.1.3), encoded by g.2732.peg.236 [g375] or g.2732.peg.236 [g375].
- 3-Phospho-D-glycerate + NAD+ ⇌ 3-phosphonatooxypyruvate(3-) + H+ + NADH in the cytosol. 3-Phospho-D-glycerateNAD+ 2-oxidoreductase (EC 1.1.1.95), encoded by g.2732.peg.3401 [g507] or g.2732.peg.275 [g508].
- L-threonine ⇌ acetaldehyde + Glycine in the cytosol. Threonine Aldolase (EC 4.1.2.5), encoded by g.2732.peg.1026 [g599].